One subsystem of SRR9206022.asm1 (Gibbons-Lab/2021_microbiome_course_data), a genome-scale metabolic model of an organism or community that the file does not name: 19 reactions and 24 genes.
The model file names no subsystems; reactions are grouped by the subsystem or pathway that their identifiers have in BiGG, VMH, KEGG or MetaCyc, so a group may be only a fragment of its pathway.

- Acetate + ATP <=> Acetyl-adenylate + Diphosphate in the cytosol. AADb, encoded by k141_815_193.
- Acetyl-adenylate + CoA <=> Acetyl-CoA + AMP in the cytosol. AADa, encoded by k141_815_193.
- Acetaldehyde + CoA + NAD+ <=> Acetyl-CoA + H+ + NADH in the cytosol. Acetaldehyde dehydrogenase (acetylating) (EC 1.2.1.10), encoded by k141_815_206 or k141_930_133.
- Acetyl-CoA + Phosphate <=> Acetyl phosphate + CoA in the cytosol. Phosphotransacetylase (EC 2.3.1.8), encoded by k141_815_48 or k141_853_93.
- Acetate + ATP <=> Acetyl phosphate + ADP in the cytosol. Acetate kinase (EC 2.7.2.1, 2.7.2.15), encoded by k141_815_49 or k141_920_13.
- Acetate + Succinyl-CoA <=> Acetyl-CoA + Succinate in the cytosol. Succinyl-CoA:acetate CoA transferase (EC 2.8.3.18), encoded by k141_29_24.
- Hydroxy ethyl Thiamin diphosphate + Lipoamide <=> S-Acetyldihydrolipoamide + Thiamine diphosphate in the cytosol. 2-alpha-Hydroxyethylthiamine diphosphate lipoamide, encoded by k141_575_27.
- Acetate + ATP + CoA => Acetyl-CoA + AMP + Diphosphate in the cytosol. Acetyl-CoA synthetase (EC 6.2.1.1), encoded by k141_815_193.
- Acetol cytosol + H+ + NADPH => (S)-Propane-1,2-diol + NADP+ in the cytosol. Aldose reductase (acetol), encoded by k141_301_27.
- ATP [cytosol] + H2O [cytosol] + Sodium [cytosol] => ADP [cytosol] + H+ [cytosol] + Sodium [extracellular space] + Phosphate [cytosol]. Sodium transport out via ABC system (EC 3.6.3.15, 3.6.3.7), encoded by k141_943_335 or (k141_117_3 and k141_117_4).
- H+ + Oxaloacetate => CO2 + Pyruvate in the cytosol. Oxaloacetate decarboxylase (EC 1.1.1.38, 1.1.1.40, 4.1.1.3), encoded by k141_1005_2 or k141_853_93.
- D-Lactate + NAD+ <=> H+ + NADH + Pyruvate in the cytosol. D-lactate dehydrogenase (EC 1.1.1.28), encoded by k141_930_187.
- CoA + Pyruvate => Acetyl-CoA + Formate in the cytosol. Pyruvate formate lyase (EC 2.3.1.54), encoded by k141_654_21 or k141_943_191 or (k141_654_20 and k141_654_21).
- CoA + Flavodoxin (oxidized) - obsolete + H+ + Pyruvate => Acetyl-CoA + CO2 + Flavodoxin (reduced) - obsolete in the cytosol. Pyruvate flavodoxin oxidoreductase (EC 1.2.7.-, 1.2.7.1), encoded by k141_859_5 or (k141_330_32 and k141_859_5).
- H+ [cytosol] + 2 Sodium [cytosol] + Oxaloacetate [cytosol] => CO2 [cytosol] + 2 Sodium [periplasm] + Pyruvate [cytosol]. Oxaloacetate decarboxylase sodium pump, encoded by k141_1005_2.
- Acetaldehyde + H+ + NADH <=> Ethanol + NAD+ in the cytosol. Alcohol dehydrogenase  reverse rxn  acetaldehyde   ethanol (EC 1.1.1.1, 1.1.1.71), encoded by k141_317_46 or k141_679_5 or k141_815_206.
- Ethanol + NAD+ <=> Acetaldehyde + H+ + NADH in the cytosol. Alcohol dehydrogenase (ethanol) (EC 1.1.1.1, 1.1.1.71), encoded by k141_317_46 or k141_679_5 or k141_815_206 or k141_930_133.
- Reduced glutathione + H+ + Methylglyoxal => S-lactoyl-glutathione in the cytosol. MLG, encoded by k141_930_192.
- H2O + S-lactoyl-glutathione => Reduced glutathione + 2 H+ + D-Lactate in the cytosol. SLGH, encoded by k141_943_319.

Genes: k141_815_193, k141_815_206, k141_930_133, k141_815_49, k141_920_13, k141_575_27, k141_317_46, k141_679_5, k141_301_27, k141_930_187, k141_930_192, k141_943_335, k141_117_3, k141_117_4, k141_1005_2, k141_853_93, k141_654_21, k141_943_191, k141_654_20, k141_859_5, k141_330_32, k141_815_48, k141_943_319, k141_29_24

Subsystem: Pyruvate metabolism